Alternate Carbon Metabolism in an organism or community that the file does not name (part 1 of 2)
Subsystem of SRR9220106.asm1 (Gibbons-Lab/2021_microbiome_course_data), a genome-scale metabolic model of an organism or community that the file does not name. It holds 214 reactions and 269 genes.
The model file names no subsystems; reactions are grouped by the subsystem or pathway that their identifiers have in BiGG, VMH, KEGG or MetaCyc, so a group may be only a fragment of its pathway.

1. S-Propane-1,2-diol facilitated transport (12PPDt)
   (S)-Propane-1,2-diol [extracellular space] <=> (S)-Propane-1,2-diol [cytosol]
   Genes: k141_599_77
   MetaNetX MNXR94684

2. Lacaldehyde reductase (S-propane-1,2-diol forming) (LCARS), EC 1.1.1.77
   H+ + L-Lactaldehyde + NADH <=> (S)-Propane-1,2-diol + NAD+  (cytosol)
   Genes: k141_441_116 or k141_477_23
   Rhea 15933, 15934; KEGG R02258; MetaNetX MNXR95714

3. 1,3-propanediol dehydrogenase (13PPDH2)
   3-Hydroxypropanal + H+ + NADPH <=> 1,3-Propanediol + NADP+  (cytosol)
   Genes: k141_234_255

4. 2-dehydro-D-gluconate reductase (NADH) (2DGLCNRx)
   2-Dehydro-D-gluconate + H+ + NADH => D-Gluconate + NAD+  (cytosol)
   Genes: k141_440_6
   Rhea 27910, 27911; MetaNetX MNXR94783

5. 5-keto-D-gluconate 5-reductase (5DKGR)
   D-Gluconate + NAD+ <=> 5-Dehydro-D-gluconate + H+ + NADH  (cytosol)
   Genes: k141_234_451 or k141_477_49

6. 5-dehydro-D-gluconate reductase (5DGLCNR), EC 1.1.1.69
   5-Dehydro-D-gluconate + H+ + NADPH => D-Gluconate + NADP+  (cytosol)
   Genes: k141_477_49
   Rhea 23936, 23937; KEGG R01740; MetaNetX MNXR95065

7. Gluconokinase (GNK), EC 2.7.1.12
   ATP + D-Gluconate => 6-Phospho-D-gluconate + ADP + H+  (cytosol)
   Genes: k141_247_83 or k141_477_47
   Rhea 19433, 19434; KEGG R01737; MetaNetX MNXR100390

8. Phosphogluconate phosphatase (GNP)
   6-Phospho-D-gluconate + H2O => D-Gluconate + Phosphate  (cytosol)
   Genes: k141_477_132 or k141_493_159

9. L-idonate 5-dehydrogenase (IDOND), EC 1.1.1.264, 1.1.1.366
   5-Dehydro-D-gluconate + H+ + NADH <=> L-Idonate + NAD+  (cytosol)
   Rhea 21172, 21173; KEGG R05683; MetaNetX MNXR100801

10. 2-dehydro-D-gluconate reductase (NADPH) (2DGLCNRy), EC 1.1.1.215
   2-Dehydro-D-gluconate + H+ + NADPH => D-Gluconate + NADP+  (cytosol)
   Genes: k141_440_6
   Rhea 16653, 16654; KEGG R01739; MetaNetX MNXR94784

11. 2hh24dd hydratase (2HH24DDH1)
   2-Hydroxyhepta-2-4-dienedioate + H2O => 2,4-Dihydroxyhept-2-enedioate  (cytosol)
   Genes: k141_183_238
   MetaNetX MNXR137939

12. 2,4-dihydroxyhept-2-ene-1,7-dioic acid aldolase (DHEDAA), EC 4.1.2.52
   2,4-Dihydroxyhept-2-enedioate => Pyruvate + Succinic semialdehyde  (cytosol)
   Genes: k141_183_239 or (k141_183_239 and k141_300_1)
   KEGG R01647; MetaNetX MNXR138233

13. 2-dehydro-3-deoxy-6-phosphogalactonate aldolase (DDPGALA), EC 4.1.2.21, 4.1.2.55
   2-Dehydro-3-deoxy-D-galactonate 6-phosphate <=> Glyceraldehyde 3-phosphate + Pyruvate  (cytosol)
   Genes: k141_493_138
   Rhea 24464, 24465; KEGG R01064; MetaNetX MNXR97220

14. Glyceraldehyde-3-phosphate phosphatase (GAPP)
   Glyceraldehyde 3-phosphate + H2O => D-Glyceraldehyde + Phosphate  (cytosol)
   Genes: k141_590_22

15. Alcohol dehydrogenase (glycerol) (ALCD19), EC 1.1.1.21, 1.1.1.72
   D-Glyceraldehyde + H+ + NADH <=> Glycerol + NAD+  (cytosol)
   Genes: k141_234_255 or k141_234_27 or k141_27_21 or k141_441_116 or k141_493_35 or k141_493_36 or k141_527_177 or k141_91_16
   Rhea 30027, 30028; KEGG R01036; MetaNetX MNXR95709

16. Glycerol dehydrogenase (GLYCDx), EC 1.1.1.6
   Glycerol + NAD+ => Dihydroxyacetone + H+ + NADH  (cytosol)
   Genes: k141_497_67 or k141_77_8 or k141_94_25
   Rhea 13769, 13770; KEGG R01034; MetaNetX MNXR100326

17. Dihydroxyacetone phosphotransferase (DHAPT), EC 2.7.1.121
   Dihydroxyacetone + Phosphoenolpyruvate => Dihydroxyacetone phosphate + Pyruvate  (cytosol)
   Genes: (k141_141_17 and k141_141_18) or (k141_141_17 and k141_141_18 and k141_527_52) or (k141_141_17 and k141_141_18 and k141_141_19 and k141_527_51 and k141_527_52)
   Rhea 18381, 18382; KEGG R01012; MetaNetX MNXR97364

18. Alkaline phosphatase (ALKP), EC 3.1.3.1, 3.1.3.2
   Dihydroxyacetone phosphate + H2O => Dihydroxyacetone + Phosphate  (cytosol)
   Genes: k141_441_136 or k141_477_132
   Rhea 51728, 51729; KEGG R01010; MetaNetX MNXR95764

19. L-fuculose 1-phosphate aldolase (FCLPA), EC 4.1.2.17
   L-Fuculose 1-phosphate <=> Dihydroxyacetone phosphate + L-Lactaldehyde  (cytosol)
   Genes: k141_217_91 or k141_477_22 or k141_477_86
   Rhea 12933, 12934; KEGG R02262; MetaNetX MNXR99470

20. Glycerol-3-phosphate dehydrogenase (NADP) (G3PD2), EC 1.1.1.94
   Glycerol 3-phosphate + NADP+ <=> Dihydroxyacetone phosphate + H+ + NADPH  (cytosol)
   Genes: k141_493_55
   Rhea 11096, 11097; KEGG R00844; MetaNetX MNXR99877

21. Rhamnulose-1-phosphate aldolase (RMPA), EC 4.1.2.19
   L-Rhamnulose 1-phosphate <=> Dihydroxyacetone phosphate + L-Lactaldehyde  (cytosol)
   Genes: k141_599_52 or k141_599_54
   Rhea 19689, 19690; KEGG R02263; MetaNetX MNXR104043

22. Tagatose-bisphosphate aldolase (TGBPA), EC 4.1.2.40
   D-Tagatose 1,6-biphosphate <=> Dihydroxyacetone phosphate + Glyceraldehyde 3-phosphate  (cytosol)
   Genes: k141_234_135 or (k141_234_135 and k141_234_142) or (k141_234_142 and k141_234_19) or (k141_234_19 and k141_590_412) or (k141_590_412 and k141_590_413)
   Rhea 22948, 22949; KEGG R01069; MetaNetX MNXR104798

23. Lactaldehyde dehydrogenase (LCADi), EC 1.2.1.22
   H2O + L-Lactaldehyde + NAD+ => 2 H+ + L-Lactate + NADH  (cytosol)
   Genes: k141_27_144 or k141_27_168 or k141_27_88 or k141_441_69 or k141_493_35 or k141_715_4
   Rhea 14277, 14278; KEGG R01446; MetaNetX MNXR101018

24. Lacaldehyde reductase (S-propane-1,2-diol forming) (LCARSyi)
   H+ + L-Lactaldehyde + NADPH => (S)-Propane-1,2-diol + NADP+  (cytosol)
   Genes: k141_441_86

25. Methylisocitrate lyase (MCITL2), EC 4.1.3.30
   Methylisocitrate <=> Pyruvate + Succinate  (cytosol)
   Genes: k141_217_320 or k141_441_92
   Rhea 16809, 16810; KEGG R00409; MetaNetX MNXR101415

26. 3-oxoacid CoA-transferase (Succinyl-CoA: 3-methylbutanoate) (OCOAT2r)
   3-Methylbutanoic acid + Succinyl-CoA <=> Isovaleryl-CoA + Succinate  (cytosol)
   Genes: k141_234_363
   MetaNetX MNXR102149

27. 3-Methylbutanoyl-CoA:(acceptor) 2,3-oxidoreductase (MBCOAi), EC 1.3.8.4, 1.3.8.7, 1.3.99.10
   FAD + Isovaleryl-CoA <=> 3-Methylbut-2-enoyl-CoA + FADH2  (cytosol)
   Genes: k141_183_149
   Rhea 12276, 12277; KEGG R04095; MetaNetX MNXR95318

28. Propanoyl-CoA: succinate CoA-transferase (PPCSCT), EC 2.8.3.1
   Propanoyl-CoA + Succinate => Propionate (n-C3:0) + Succinyl-CoA  (cytosol)
   Genes: k141_234_363
   MetaNetX MNXR103103

29. Acetate-CoA ligase (ADP-forming) (ACCOAL), EC 6.2.1.13
   ATP + CoA + Propionate (n-C3:0) => ADP + Phosphate + Propanoyl-CoA  (cytosol)
   Genes: k141_217_231 or k141_441_95
   MetaNetX MNXR95221

30. 2-methylcitrate synthase (MCITS), EC 2.3.3.5
   H2O + Oxaloacetate + Propanoyl-CoA => 2-Methylcitrate + CoA + H+  (cytosol)
   Genes: k141_441_93
   Rhea 23780, 23781; KEGG R00931; MetaNetX MNXR101417

31. 2-methylcitrate dehydratase (MCITD), EC 4.2.1.79
   2-Methylcitrate => Cis-2-Methylaconitate + H2O  (cytosol)
   Genes: k141_441_94
   Rhea 17725, 17726; KEGG R04424; MetaNetX MNXR101413

32. 2-methylisocitrate dehydratase (MICITDr), EC 4.2.1.99
   Cis-2-Methylaconitate + H2O <=> Methylisocitrate  (cytosol)
   Genes: k141_183_75 or k141_27_63 or k141_590_713
   Rhea 17941, 17942; KEGG R04425; MetaNetX MNXR101580

33. Propanoyl-CoA:NADP+ 2-oxidoreductase (PCNO), EC 1.3.1.-, 1.3.1.84
   NADP+ + Propanoyl-CoA <=> H+ + NADPH + Propenoyl-CoA  (cytosol)
   Genes: k141_234_27
   Rhea 26454, 26455; KEGG R00919; MetaNetX MNXR102415

34. Phosphate acetyltransferase (PTA2), EC 2.3.1.222, 2.3.1.8
   Phosphate + Propanoyl-CoA => CoA + Propanoyl phosphate  (cytosol)
   Genes: k141_527_89 or k141_590_606 or k141_616_2
   Rhea 28046, 28047; KEGG R00921; MetaNetX MNXR102416

35. Propionate kinase (PPAKr), EC 2.7.2.15
   ADP + Propanoyl phosphate <=> ATP + Propionate (n-C3:0)  (cytosol)
   Genes: k141_234_156 or k141_590_208 or k141_590_605
   MetaNetX MNXR95897

36. Methylmalonyl-CoA mutase (MMM)
   Succinyl-CoA => (S)-Methylmalonyl-CoA  (cytosol)
   Genes: k141_234_366
   MetaNetX MNXR101660

37. Methylmalonyl-CoA decarboxylase (MMCD), EC 4.1.1.41, 4.1.1.9
   H+ + (S)-Methylmalonyl-CoA => CO2 + Propanoyl-CoA  (cytosol)
   Genes: k141_234_364
   Rhea 21396, 21397; KEGG R00923; MetaNetX MNXR101656

38. Methylmalonyl-CoA epimerase (MME), EC 5.1.99.1
   (R)-Methylmalonyl-CoA <=> (S)-Methylmalonyl-CoA  (cytosol)
   Rhea 20553, 20554; KEGG R02765; MetaNetX MNXR101657

39. Methylmalonyl-CoA mutase (MMM2), EC 5.4.99.2
   Succinyl-CoA => (R)-Methylmalonyl-CoA  (cytosol)
   Genes: k141_234_366
   Rhea 22888, 22889; KEGG R00833; MetaNetX MNXR101661

40. Glycerol kinase (GLYK), EC 2.7.1.30
   ATP + Glycerol => ADP + Glycerol 3-phosphate + H+  (cytosol)
   Genes: k141_477_19 or k141_477_47 or k141_599_76
   Rhea 21644, 21645; KEGG R00847; MetaNetX MNXR100348

41. Glycerol-3-phosphatase (G3PT), EC 3.1.3.2, 3.1.3.21
   Glycerol 3-phosphate + H2O => Glycerol + Phosphate  (cytosol)
   Genes: k141_497_131 or k141_590_602 or k141_590_767
   KEGG R00841; MetaNetX MNXR99894

42. 3-hydroxycinnamate hydroxylase (3HCINNMH), EC 1.14.13.127
   3-hydroxycinnamic acid + H+ + NADH + O2 => 2,3-dihydroxicinnamic acid + H2O + NAD+  (cytosol)
   Genes: k141_441_107
   Rhea 27846, 27847; KEGG R06787; MetaNetX MNXR94893

43. 2,3-dihydroxycinnamate 1,2-dioxygenase (DHCINDO), EC 1.13.11.16
   2,3-dihydroxicinnamic acid + O2 => H+ + 2-hydroxy-6-ketononatrienedioate  (cytosol)
   Genes: k141_441_108
   KEGG R06788; MetaNetX MNXR97379

44. 2-hydroxy-6-ketononotrienedioate hydrolase (HKNTDH), EC 3.7.1.14
   H2O + 2-hydroxy-6-ketononatrienedioate => Fumarate + H+ + 2-Oxopent-4-enoate  (cytosol)
   Genes: k141_441_109
   MetaNetX MNXR138519

45. 2-oxopent-4-enoate hydratase (OP4ENH), EC 4.2.1.80
   H2O + 2-Oxopent-4-enoate => 4-Hydroxy-2-oxopentanoate  (cytosol)
   Genes: k141_183_238 or k141_441_110
   Rhea 22580, 22581; MetaNetX MNXR126136

46. 4-hydroxy-2-oxopentanoate aldolase (HOPNTAL), EC 4.1.2.n4, 4.1.3.39
   4-Hydroxy-2-oxopentanoate => Acetaldehyde + Pyruvate  (cytosol)
   Genes: k141_441_112
   KEGG R00750; MetaNetX MNXR100679

47. Aldehyde dehydrogenase (acetaldehyde, NAD) (ALDD2x), EC 1.2.1.3, 1.2.1.5
   Acetaldehyde + H2O + NAD+ => Acetate + 2 H+ + NADH  (cytosol)
   Genes: k141_27_144 or k141_27_88 or k141_441_69 or k141_477_160 or k141_493_35 or k141_527_81 or k141_590_42 or k141_715_4
   Rhea 25294, 25295; KEGG R00710; MetaNetX MNXR95749

48. Aldehyde dehydrogenase (acetaldehyde, NADP) (ALDD2y), EC 1.2.1.-, 1.2.1.4, 1.2.1.5
   Acetaldehyde + H2O + NADP+ => Acetate + 2 H+ + NADPH  (cytosol)
   Genes: k141_217_22 or k141_234_255 or k141_234_261 or k141_27_144 or k141_441_245 or k141_441_69 or k141_493_35 or k141_590_42 or k141_715_4
   Rhea 25298, 25299; KEGG R00711; MetaNetX MNXR95750

49. 3-(3-hydroxy-phenyl)propionate hydroxylase (3HPPPNH), EC 1.14.13.127
   3-(3-hydroxy-phenyl)propionate + H+ + NADH + O2 => 3-(2,3-Dihydroxyphenyl)propanoate + H2O + NAD+  (cytosol)
   Genes: k141_441_107
   Rhea 24785, 24786; KEGG R06786; MetaNetX MNXR94903

50. 2,3-dihydroxypheylpropionate 1,2-dioxygenase (HPPPNDO), EC 1.13.11.16
   3-(2,3-Dihydroxyphenyl)propanoate + O2 => H+ + 2-Hydroxy-6-oxonona-2,4-diene-1,9-dioate  (cytosol)
   Genes: k141_441_108
   Rhea 23840, 23841; KEGG R04376; MetaNetX MNXR100695

51. 2-hydroxy-6-ketonona-2,4-dienedioic acid hydrolase (HKNDDH), EC 3.7.1.14
   H2O + 2-Hydroxy-6-oxonona-2,4-diene-1,9-dioate => H+ + 2-Oxopent-4-enoate + Succinate  (cytosol)
   Genes: k141_441_109
   MetaNetX MNXR138518

52. Alpha-amylase (AAMYL)
   1,4-alpha-D-glucan => Maltohexaose  (cytosol)
   Genes: k141_590_234
   MetaNetX MNXR95153

53. Amylomaltase (maltohexaose) (AMALT4), EC 2.4.1.25
   Maltose + Maltohexaose => D-Glucose + Maltoheptaose  (cytosol)
   Genes: k141_247_105
   MetaNetX MNXR95803

54. Xylose isomerase (XYLI2), EC 5.3.1.5
   D-Glucose <=> D-Fructose  (cytosol)
   Genes: k141_493_8
   Rhea 28546, 28547; KEGG R00307; MetaNetX MNXR105254

55. Hexokinase (D-fructose:ATP) (HEX7), EC 2.7.1.1, 2.7.1.4
   ATP + D-Fructose => ADP + D-Fructose 6-phosphate + H+  (cytosol)
   Genes: k141_441_147 or k141_562_14 or k141_590_483 or k141_590_657
   KEGG R00867; MetaNetX MNXR100614

56. Allulose 6-phosphate epimerase (ALLULPE), EC 5.1.3.-
   Allulose 6-phosphate <=> D-Fructose 6-phosphate  (cytosol)
   Genes: k141_358_2
   KEGG R09031; MetaNetX MNXR95774

57. D-fructose 6-phosphate phosphatase (F6PP)
   D-Fructose 6-phosphate + H2O => D-Fructose + Phosphate  (cytosol)
   Genes: k141_180_23 or k141_477_132 or k141_493_142 or k141_590_602 or k141_590_767
   MetaNetX MNXR99077

58. Mannitol-1-phosphate 5-dehydrogenase (M1PD), EC 1.1.1.17
   D-Mannitol 1-phosphate + NAD+ <=> D-Fructose 6-phosphate + H+ + NADH  (cytosol)
   Genes: k141_493_43
   Rhea 19661, 19662; KEGG R02703; MetaNetX MNXR101311

59. Mannose-6-phosphate isomerase (MAN6PI), EC 5.3.1.8
   D-Mannose 6-phosphate <=> D-Fructose 6-phosphate  (cytosol)
   Genes: k141_395_96 or k141_590_314 or k141_590_330
   KEGG R01819; MetaNetX MNXR101382

60. Sorbitol-6-phosphate dehydrogenase (SBTPD), EC 1.1.1.140
   NAD+ + D-Sorbitol 6-phosphate <=> D-Fructose 6-phosphate + H+ + NADH  (cytosol)
   Genes: k141_477_122
   Rhea 19837, 19838; KEGG R05607; MetaNetX MNXR104285

61. Maltodextrin glucosidase (maltoheptaose) (MLTG5), EC 3.2.1.20
   H2O + Maltoheptaose => D-Glucose + Maltohexaose  (cytosol)
   Genes: k141_217_45 or k141_441_155 or k141_590_763
   MetaNetX MNXR101623

62. Maltodextrin glucosidase (maltohexaose) (MLTG4), EC 3.2.1.20
   H2O + Maltohexaose => D-Glucose + Maltopentaose  (cytosol)
   Genes: k141_217_45 or k141_441_155 or k141_590_763
   MetaNetX MNXR101622

63. Amylomaltase (maltopentaose) (AMALT3), EC 2.4.1.25
   Maltose + Maltopentaose => D-Glucose + Maltohexaose  (cytosol)
   Genes: k141_247_105
   MetaNetX MNXR95802

64. Maltodextrin phosphorylase (maltohexaose) (MLTP2), EC 2.4.1.1
   Maltohexaose + Phosphate <=> D-Glucose 1-phosphate + Maltopentaose  (cytosol)
   Genes: k141_247_104
   Rhea 29683, 29684; MetaNetX MNXR101633

65. Maltodextrin phosphorylase (maltopentaose) (MLTP1), EC 2.4.1.1
   Maltopentaose + Phosphate <=> D-Glucose 1-phosphate + Maltotetraose  (cytosol)
   Genes: k141_247_104
   Rhea 29647, 29648; MetaNetX MNXR101632

66. Maltodextrin phosphorylase (maltoheptaose) (MLTP3), EC 2.4.1.1
   Maltoheptaose + Phosphate <=> D-Glucose 1-phosphate + Maltohexaose  (cytosol)
   Genes: k141_247_104
   MetaNetX MNXR101634

67. Phosphoglucomutase (PGMT), EC 5.4.2.2, 5.4.2.5, 5.4.2.8
   D-Glucose 1-phosphate <=> D-Glucose 6-phosphate  (cytosol)
   Genes: k141_234_98 or k141_27_105 or k141_477_132 or k141_493_59 or k141_497_145 or k141_590_329 or k141_77_9
   KEGG R08639; MetaNetX MNXR102548

68. Fructoselysine phosphate deglycase (FRULYSDG)
   Fructoselysine Phosphate + H2O <=> D-Glucose 6-phosphate + L-Lysine  (cytosol)
   Genes: k141_247_151
   MetaNetX MNXR99653

69. Alpha,alpha-trehalose-phosphate synthase (UDP-forming) (TRE6PS), EC 2.4.1.15
   D-Glucose 6-phosphate + UDPglucose => H+ + Alpha,alpha'-Trehalose 6-phosphate + UDP  (cytosol)
   Genes: k141_590_207
   Rhea 18889, 18890; KEGG R00836, R06043; MetaNetX MNXR143415

70. Trehalose-6-phosphate hydrolase (TRE6PH), EC 3.2.1.122, 3.2.1.93
   H2O + Alpha,alpha'-Trehalose 6-phosphate => D-Glucose 6-phosphate + D-Glucose  (cytosol)
   Genes: k141_217_45
   Rhea 23008, 23009; KEGG R00837, R06113; MetaNetX MNXR104925

71. Trehalose-phosphatase (TRE6PP), EC 3.1.3.12
   H2O + Alpha,alpha'-Trehalose 6-phosphate => Phosphate + Trehalose  (cytosol)
   Genes: k141_234_156 or k141_27_104 or k141_590_207 or k141_590_208
   Rhea 23420, 23421; KEGG R02778, R06228; MetaNetX MNXR104926

72. Maltose trehalose isomerase (MTI), EC 5.4.99.16
   Trehalose <=> Maltose  (cytosol)
   Genes: k141_217_45 or k141_590_157
   Rhea 15145, 15146; KEGG R01557, R06218; MetaNetX MNXR101757

73. Amylomaltase (maltotriose) (AMALT1), EC 2.4.1.25
   Maltose + Maltotriose => D-Glucose + Maltotetraose  (cytosol)
   Genes: k141_247_105
   MetaNetX MNXR95800

74. Amylomaltase (maltotetraose) (AMALT2), EC 2.4.1.25
   Maltose + Maltotetraose => D-Glucose + Maltopentaose  (cytosol)
   Genes: k141_247_105
   MetaNetX MNXR95801

75. Maltodextrin glucosidase (maltopentaose) (MLTG3), EC 3.2.1.20, 3.2.1.74
   H2O + Maltopentaose => D-Glucose + Maltotetraose  (cytosol)
   Genes: k141_217_45 or k141_441_155 or k141_590_763
   MetaNetX MNXR101621

76. Maltodextrin glucosidase (maltotetraose) (MLTG2)
   H2O + Maltotetraose => D-Glucose + Maltotriose  (cytosol)
   Genes: k141_217_45 or k141_441_155 or k141_590_763
   MetaNetX MNXR101620

77. Maltodextrin glucosidase (maltotriose) (MLTG1), EC 3.2.1.20
   H2O + Maltotriose => D-Glucose + Maltose  (cytosol)
   Genes: k141_217_45 or k141_441_155 or k141_590_763 or k141_599_24
   MetaNetX MNXR101619

78. Alpha,alpha-trehalase (TREH), EC 3.2.1.28
   H2O + Trehalose => 2 D-Glucose  (cytosol)
   Genes: k141_141_20 or k141_562_21
   Rhea 20868, 20869; KEGG R00010, R06103; MetaNetX MNXR95163

79. TREP
   Phosphate + Trehalose => D-Glucose 1-phosphate + D-Glucose  (cytosol)
   Genes: k141_27_104

80. UDPglucose--hexose-1-phosphate uridylyltransferase (UGLT), EC 2.7.7.12
   Alpha-D-Galactose 1-phosphate + UDPglucose <=> D-Glucose 1-phosphate + UDPgalactose  (cytosol)
   Genes: k141_590_700
   Rhea 13989, 13990; KEGG R00955; MetaNetX MNXR143436

81. UDPglucose 4-epimerase (UDPG4E), EC 5.1.3.2
   UDPglucose <=> UDPgalactose  (cytosol)
   Genes: k141_325_3 or k141_493_66 or k141_590_701
   Rhea 22168, 22169; KEGG R00291; MetaNetX MNXR143428

82. Alpha-amylase (periplasm) (AAMYLpp)
   1,4-alpha-D-glucan => Maltohexaose  (periplasm)
   Genes: k141_493_14
   MetaNetX MNXR95153

83. Arbutin 6-phosphate glucohydrolase (AB6PGH), EC 3.2.1.86
   Arbutin 6-phosphate + H2O => D-Glucose 6-phosphate + Hydroquinone  (cytosol)
   Genes: k141_234_381 or k141_395_147 or k141_477_111 or k141_493_165 or k141_590_30 or (k141_234_381 and k141_590_30)
   MetaNetX MNXR95165

84. N-acetylmuramate 6-phosphate hydrolase (ACM6PH), EC 4.2.1.126
   N-acetylmuramate 6-phosphate + H2O => N-Acetyl-D-glucosamine 6-phosphate + D-Lactate  (cytosol)
   Genes: k141_527_63
   Rhea 26410, 26411; KEGG R08555; MetaNetX MNXR95273

85. N-acetylglucosamine-6-phosphate deacetylase (AGDC), EC 3.5.1.25
   N-Acetyl-D-glucosamine 6-phosphate + H2O => Acetate + D-Glucosamine 6-phosphate  (cytosol)
   Genes: k141_234_137 or k141_497_133
   Rhea 22936, 22937; KEGG R02059; MetaNetX MNXR95528

86. Glucosamine-6-phosphate deaminase (G6PDA), EC 3.5.99.6
   D-Glucosamine 6-phosphate + H2O => D-Fructose 6-phosphate + Ammonium  (cytosol)
   Genes: k141_234_131 or k141_497_134
   KEGG R00765; MetaNetX MNXR99905

87. N-acetylmannosamine 6-phosphate epimerase (AMANAPEr), EC 5.1.3.9
   N-Acetyl-D-mannosamine 6-phosphate <=> N-Acetyl-D-glucosamine 6-phosphate  (cytosol)
   Genes: k141_234_56
   Rhea 25257, 25258; KEGG R02087; MetaNetX MNXR95804

88. N-Acetylneuraminate lyase (ACNML), EC 4.1.3.3
   N-Acetylneuraminate => N-Acetyl-D-mannosamine + Pyruvate  (cytosol)
   Genes: k141_234_54
   Rhea 23296, 23297; KEGG R01811; MetaNetX MNXR95296

89. N-acetyl-D-mannosamine kinase (AMANK), EC 2.7.1.60
   N-Acetyl-D-mannosamine + ATP => N-Acetyl-D-mannosamine 6-phosphate + ADP + H+  (cytosol)
   Genes: k141_234_57
   Rhea 25253, 25254; KEGG R02705; MetaNetX MNXR95805

90. Adenosine hydrolase (ADNUC), EC 3.2.2.1, 3.2.2.7, 3.2.2.8
   Adenosine + H2O => Adenine + D-Ribose  (cytosol)
   Genes: k141_183_159 or k141_497_118 or k141_590_479
   Rhea 18669, 18670; KEGG R01245; MetaNetX MNXR95459

91. Ribokinase (RBK), EC 2.7.1.15
   ATP + D-Ribose => ADP + H+ + Alpha-D-Ribose 5-phosphate  (cytosol)
   Genes: k141_236_3 or k141_493_200 or k141_590_657 or k141_599_30
   MetaNetX MNXR103431

92. Phosphopentomutase (PPM), EC 5.4.2.2, 5.4.2.7
   Alpha-D-Ribose 1-phosphate <=> Alpha-D-Ribose 5-phosphate  (cytosol)
   Genes: k141_183_205 or k141_234_98 or k141_247_143 or k141_590_329
   MetaNetX MNXR103115

93. Ribose 5-phosphate phosphatase (R5PP)
   H2O + Alpha-D-Ribose 5-phosphate => Phosphate + D-Ribose  (cytosol)
   Genes: k141_477_132 or k141_493_142 or k141_497_131 or k141_590_602 or k141_590_767
   MetaNetX MNXR103410

94. Alcohol dehydrogenase (butanol) (ALCD4), EC 1.1.1.-
   Butanol + NAD+ <=> Butanal + H+ + NADH  (cytosol)
   Genes: k141_27_21 or k141_493_36
   Rhea 33199, 33200; KEGG R03544; MetaNetX MNXR95728

95. Aldehyde dehydrogenase (butanal, NAD) (ALDD4)
   Butanal + H2O + NAD+ => Butyrate (n-C4:0) + 2 H+ + NADH  (cytosol)
   Genes: k141_27_144
   MetaNetX MNXR95755

96. Acetyl-CoA:butyrate-CoA transferase (BUTCT), EC 2.8.3.8
   Acetyl-CoA + Butyrate (n-C4:0) => Acetate + Butanoyl-CoA  (cytosol)
   Genes: k141_590_537 and k141_590_538
   MetaNetX MNXR96217

97. Aldehyde dehydrogenase (phenylacetaldehyde, NAD) (ALDD19xr), EC 1.2.1.39, 1.2.1.5
   H2O + NAD+ + Phenylacetaldehyde <=> 2 H+ + NADH + Phenylacetic acid  (cytosol)
   Genes: k141_183_235 or k141_27_144 or k141_27_88 or k141_441_69 or k141_493_35 or k141_715_4
   Rhea 21392, 21393; KEGG R02536; MetaNetX MNXR95743

98. Phenylacetate-CoA ligase (PACCOAL), EC 6.2.1.30
   ATP + CoA + Phenylacetic acid => AMP + Phenylacetyl-CoA + Diphosphate  (cytosol)
   Genes: k141_27_157
   Rhea 20956, 20957; KEGG R02539; MetaNetX MNXR102315

99. Ring 1,2-phenylacetyl-CoA epoxidase (NADPH) (PACCOAE)
   H+ + NADPH + O2 + Phenylacetyl-CoA => H2O + NADP+ + Ring 1,2-epoxyphenylacetyl-CoA  (cytosol)
   Genes: k141_27_147 and k141_27_148 and k141_27_149 and k141_27_150 and k141_27_151
   MetaNetX MNXR102314

100. Ring 1,2-epoxyphenylacetyl-CoA isomerase (oxepin-CoA forming) (REPHACCOAI)
   Ring 1,2-epoxyphenylacetyl-CoA <=> 2-oxepin-2(3H)-ylideneacetyl-CoA  (cytosol)
   Genes: k141_27_153
   MetaNetX MNXR103993

101. Oxepin-CoA hydrolase/ 3-oxo-5,6-dehydrosuberyl-CoA semialdehyde dehydrogenase (NADP+) (OXCOAHDH)
   2-oxepin-2(3H)-ylideneacetyl-CoA + 2 H2O + NADP+ => 3-oxo-5,6-dehydrosuberyl-CoA + 2 H+ + NADPH  (cytosol)
   Genes: k141_27_146
   Rhea 34875, 34876; MetaNetX MNXR102240

102. 3-oxo-5,6-dehydrosuberyl-CoA thiolase (OXDHCOAT), EC 2.3.1.223
   3-oxo-5,6-dehydrosuberyl-CoA + CoA => 2,3-dehydroadipyl-CoA + Acetyl-CoA  (cytosol)
   Genes: k141_27_153 and k141_27_156
   Rhea 34439, 34440; MetaNetX MNXR102241

103. 2,3-dehydroadipyl-CoA hydratase (DHACOAH), EC 4.2.1.17
   2,3-dehydroadipyl-CoA + H2O <=> (3S)-3-Hydroxyadipyl-CoA  (cytosol)
   Genes: k141_180_5 or k141_27_152 or k141_590_649
   Rhea 34863, 34864; MetaNetX MNXR97357

104. 3-hydroxyadipyl-CoA dehydrogenase (NAD+) (HADPCOADH3), EC 1.1.1.157, 1.1.1.35
   (3S)-3-Hydroxyadipyl-CoA + NAD+ <=> H+ + NADH + 3-Oxoadipyl-CoA  (cytosol)
   Genes: k141_27_154
   Rhea 34851, 34852; KEGG R06941; MetaNetX MNXR100555

105. Acetyl-CoA:acetoacetyl-CoA transferase (ACACCT), EC 2.8.3.8, 2.8.3.9
   Acetoacetate + Acetyl-CoA => Acetoacetyl-CoA + Acetate  (cytosol)
   Genes: k141_395_14 or (k141_590_537 and k141_590_538)
   Rhea 27806, 27807; KEGG R01359; MetaNetX MNXR95193